Aminobenzoate degradation - Klebsiella variicola KP5-1
KEGG pathway kpk00627
Organism: Klebsiella variicola KP5-1 (Prokaryotes > Bacteria > Enterobacteria > Klebsiella)
Derived from the reference map by orthology, which does not show that the pathway is active here.
Class: Metabolism > Xenobiotics biodegradation and metabolism

## Reactions
- Benzoyl phosphate => Benzoate. Benzoyl phosphate + H2O <=> Benzoate + Orthophosphate (R01421, EC 3.6.1.7). Catalysed by acylphosphatase: A593_19465.
- 4-Hydroxybenzaldehyde => 4-Hydroxybenzoate. 4-Hydroxybenzaldehyde + NAD+ + H2O <=> 4-Hydroxybenzoate + NADH + H+ (R01293, EC 1.2.1.28). Catalysed by benzaldehyde dehydrogenase (NAD): A593_24455.
- (S)-4-Hydroxymandelate => 4-Hydroxyphenylglyoxylate. (S)-4-Hydroxymandelate + Acceptor <=> 4-Hydroxyphenylglyoxylate + Reduced acceptor (R04160, EC 1.1.99.31). Catalysed by (S)-mandelate dehydrogenase: A593_26110.
- 4-Hydroxyphenylglyoxylate => 4-Hydroxybenzaldehyde. 4-Hydroxyphenylglyoxylate <=> 4-Hydroxybenzaldehyde + CO2 (R02672, EC 4.1.1.7). Catalysed by benzoylformate decarboxylase: A593_22545.
- (S)-Mandelate => alpha-Oxo-benzeneacetic acid. (S)-Mandelate + FMN <=> alpha-Oxo-benzeneacetic acid + Reduced FMN (R07664, EC 1.1.99.31). Catalysed by (S)-mandelate dehydrogenase: A593_26110.
- alpha-Oxo-benzeneacetic acid => Benzaldehyde. alpha-Oxo-benzeneacetic acid <=> Benzaldehyde + CO2 (R01764, EC 4.1.1.7). Catalysed by benzoylformate decarboxylase: A593_22545.
- Benzaldehyde => Benzoate. Benzaldehyde + NAD+ + H2O <=> Benzoate + NADH + H+ (R01419, EC 1.2.1.28). Catalysed by benzaldehyde dehydrogenase (NAD): A593_24455.
- Phenol => 4-Hydroxybenzoate. 4-Hydroxybenzoate <=> Phenol + CO2 (R01238, EC 4.1.1.61). Catalysed by vanillate/4-hydroxybenzoate decarboxylase subunit C: A593_05670; flavin prenyltransferase: A593_03365, A593_05675; vanillate/4-hydroxybenzoate decarboxylase subunit D: A593_05665.
- Crotonoyl-CoA => (S)-3-Hydroxybutanoyl-CoA. (S)-3-Hydroxybutanoyl-CoA <=> Crotonoyl-CoA + H2O (R03026, EC 4.2.1.17). Catalysed by enoyl-CoA hydratase: A593_21875.
- Benzonitrile => Benzamide. Benzonitrile + H2O <=> Benzamide (R05596, EC 4.2.1.84). Catalysed by nitrile hydratase subunit alpha: A593_23235; nitrile hydratase subunit beta: A593_23230.
- Benzamide => Benzoate. Benzamide + H2O <=> Benzoate + Ammonia (R05590, EC 3.5.1.4). Catalysed by amidase: A593_23240.
- Gallate => 1,2,3-Trihydroxybenzene. Gallate <=> 1,2,3-Trihydroxybenzene + CO2 (R03247, EC 4.1.1.59). Catalysed by gallate decarboxylase subunit C: A593_20350.
- Gallate => (1E)-4-Oxobut-1-ene-1,2,4-tricarboxylate. Gallate + Oxygen <=> (1E)-4-Oxobut-1-ene-1,2,4-tricarboxylate (R09565, EC 1.13.11.57). Catalysed by gallate dioxygenase: A593_10490.
